glycolysis III (from glucose) in an organism or community that the file does not name
Subsystem of HS (PaulineGHG/aucomana), a genome-scale metabolic model of an organism or community that the file does not name. It holds 11 reactions and 22 genes.

- 2-phospho-D-glycerate <-> H2O + phosphoenolpyruvate in the cytosol. phosphopyruvate hydratase, encoded by (EcHS_A1654) or (EcHS_A2923).
- H+ + phosphoenolpyruvate + ADP -> pyruvate + ATP in the cytosol. pyruvate kinase I, encoded by (EcHS_A1757) or (EcHS_A1947).
- 2-phospho-D-glycerate <-> 3-phospho-D-glycerate in the cytosol. 2,3-bisphosphoglycerate-dependent phosphoglycerate mutase, encoded by (EcHS_A3824) or (EcHS_A4631) or (EcHS_A0809).
- 3-phospho-D-glycerate + ATP <-> ADP + 3-phospho-D-glyceroyl phosphate in the cytosol. phosphoglycerate kinase, encoded by EcHS_A3084.
- D-glyceraldehyde 3-phosphate + phosphate + NAD+ <-> 3-phospho-D-glyceroyl phosphate + NADH + H+ in the cytosol. glyceraldehyde-3-phosphate dehydrogenase (phosphorylating), encoded by (EcHS_A1499) or (EcHS_A1864).
- 2-phospho-D-glycerate <-> 3-phospho-D-glycerate in the cytosol. 2,3-bisphosphoglycerate-dependent phosphoglycerate mutase, encoded by (EcHS_A3824) or (EcHS_A0809) or (EcHS_A4631).
- D-glucopyranose + ATP -> D-glucopyranose 6-phosphate + ADP + H+ in the cytosol. glucokinase, encoded by (EcHS_A1241) or (EcHS_A1303) or (EcHS_A2525) or (EcHS_A0720) or (EcHS_A1668).
- D-glucopyranose 6-phosphate <-> β-D-fructofuranose 6-phosphate in the cytosol. glucose-6-phosphate isomerase, encoded by EcHS_A4264.
- ATP + β-D-fructofuranose 6-phosphate -> H+ + ADP + β-D-fructose 1,6-bisphosphate in the cytosol. 6-phosphofructokinase, encoded by (EcHS_A4146) or (EcHS_A1804).
- β-D-fructose 1,6-bisphosphate <-> glycerone phosphate + D-glyceraldehyde 3-phosphate in the cytosol. fructose-bisphosphate aldolase, class II family, encoded by (EcHS_A3083) or (EcHS_A2233) or (EcHS_A1857).
- D-glyceraldehyde 3-phosphate <-> glycerone phosphate in the cytosol. triosephosphate isomerase, encoded by EcHS_A4150.

Genes: EcHS_A1654, EcHS_A2923, EcHS_A3824, EcHS_A4631, EcHS_A0809, EcHS_A4146, EcHS_A1804, EcHS_A3083, EcHS_A2233, EcHS_A1857, EcHS_A1499, EcHS_A1864, EcHS_A1241, EcHS_A1303, EcHS_A2525, EcHS_A0720, EcHS_A1668, EcHS_A1757, EcHS_A1947, EcHS_A4264, EcHS_A3084, EcHS_A4150